One subsystem of Path2Models BMID000000142282, a genome-scale metabolic model of Streptococcus thermophilus (strain ND03): 3 reactions and 1 gene.
The model assigns no subsystems; reactions are grouped by the KEGG pathway of their KEGG reaction, so a group may be only a fragment of its pathway. Arrows are two-way because the pipeline did not curate directions.

1. ATP:FMN adenylyltransferase, EC 2.7.7.2
   H(+) + ATP + flavin mononucleotide <-> diphosphate(3-) + FAD  (intracellular)
   Genes: STND_0953

2. ATP:riboflavin 5'-phosphotransferase, EC 2.7.1.26
   H(+) + flavin mononucleotide + ADP <-> riboflavin + ATP  (intracellular)
   Genes: STND_0953

3. CTP:riboflavin 5'-phosphotransferase, EC 2.7.1.161
   H(+) + CDP + flavin mononucleotide <-> riboflavin + CTP(3-)  (intracellular)
   Genes: STND_0953

Subsystem: Riboflavin metabolism